lane121s003971_bin.1.s (franciscozorrilla/soil_auxo): Pyrimidine metabolism
Organism: an organism or community that the file does not name
4 reactions and 3 genes.
The model file names no subsystems; reactions are grouped by the subsystem or pathway that their identifiers have in BiGG, VMH, KEGG or MetaCyc, so a group may be only a fragment of its pathway.

1. DCMP deaminase, EC 3.5.4.12
   DCMP + H2O + H+ → DUMP + Ammonium  (cytosol)
   Genes: NODE_2_length_1518972_cov_103_605725_1097

2. Pyrimidine-nucleoside phosphorylase (cytosine), EC 2.4.2.2
   Cytosine + Alpha-D-Ribose 1-phosphate ⇌ Cytidine + Phosphate  (cytosol)
   Genes: NODE_1_length_1525267_cov_97_535093_868

3. ITP:cytidine 5'-phosphotransferase, EC 2.7.1.48
   Cytidine + ITP → CMP + H+ + IDP  (cytosol)
   Genes: NODE_2_length_1518972_cov_103_605725_1146

4. Uridine kinase (ITP:Uridine), EC 2.7.1.48
   ITP + Uridine → H+ + IDP + UMP  (cytosol)
   Genes: NODE_2_length_1518972_cov_103_605725_1146

Genes: NODE_2_length_1518972_cov_103_605725_1097, NODE_2_length_1518972_cov_103_605725_1146, NODE_1_length_1525267_cov_97_535093_868